Pseudomonas_SEED_model (davidarturolr/BCOM4102): Propanoate metabolism
Organism: an organism or community that the file does not name
10 reactions and 11 genes.
The model file names no subsystems; reactions are grouped by the subsystem or pathway that their identifiers have in BiGG, VMH, KEGG or MetaCyc, so a group may be only a fragment of its pathway.

1. 2S 3R 3 hydroxybutane 1 2 3 tricarboxylate pyruvate lyase succinate forming, EC 4.1.3.30
   Methylisocitrate <=> Pyruvate + Succinate  (cytosol_0)
   Genes: fig|6666666.757260.peg.1169

2. Malonyl CoA pyruvate carboxytransferase, EC 2.1.3.1
   Pyruvate + Malonyl-CoA <=> Acetyl-CoA + Oxaloacetate  (cytosol_0)
   Genes: fig|6666666.757260.peg.5144

3. (S)-2-Methyl-3-oxopropanoyl-CoA:pyruvate carboxyltransferase, EC 2.1.3.1
   Pyruvate + D-methylmalonyl-CoA <=> Oxaloacetate + Propionyl-CoA  (cytosol_0)
   Genes: fig|6666666.757260.peg.5144

4. propanoyl CoA oxaloacetate C propanoyltransferase thioester hydrolysing 1 carboxyethyl forming, EC 2.3.3.5, 4.1.3.31
   H2O + Oxaloacetate + Propionyl-CoA => CoA + H+ + 2-Methylcitrate  (cytosol_0)
   Genes: fig|6666666.757260.peg.1170

5. 2-Hydroxybutane-1,2,3-tricarboxylate hydro-lyase, EC 4.2.1.79
   2-Methylcitrate <=> H2O + cis-2-Methylaconitate  (cytosol_0)
   Genes: fig|6666666.757260.peg.1173

6. (2S,3R)-3-Hydroxybutane-1,2,3-tricarboxylate hydro-lyase, EC 4.2.1.99
   Methylisocitrate <=> H2O + cis-2-Methylaconitate  (cytosol_0)
   Genes: fig|6666666.757260.peg.1958

7. propanoyl CoA phosphate propanoyltransferase, EC 2.3.1.-, 2.3.1.222, 2.3.1.8
   Phosphate + Propionyl-CoA <=> CoA + Propionyl phosphate  (cytosol_0)
   Genes: fig|6666666.757260.peg.212

8. 3 oxopropanoate NADP plus oxidoreductase CoA malonylating, EC 1.2.1.-, 1.2.1.18, 1.2.1.75
   NADP + CoA + 3-Oxopropanoate <=> NADPH + H+ + Malonyl-CoA  (cytosol_0)
   Genes: fig|6666666.757260.peg.1343 or fig|6666666.757260.peg.614

9. glycerone phosphate phosphate lyase methylglyoxal forming, EC 4.2.3.3
   Glycerone-phosphate => Phosphate + 2-Oxopropanal  (cytosol_0)
   Genes: fig|6666666.757260.peg.4044

10. (S)-Methylmalonyl-CoA hydrolase, EC 3.1.2.17
   H2O + D-methylmalonyl-CoA <=> CoA + H+ + Methylmalonate  (cytosol_0)
   Genes: fig|6666666.757260.peg.375 or fig|6666666.757260.peg.5489

Genes: fig|6666666.757260.peg.5144, fig|6666666.757260.peg.1170, fig|6666666.757260.peg.1169, fig|6666666.757260.peg.1343, fig|6666666.757260.peg.614, fig|6666666.757260.peg.4044, fig|6666666.757260.peg.212, fig|6666666.757260.peg.1173, fig|6666666.757260.peg.1958, fig|6666666.757260.peg.375, fig|6666666.757260.peg.5489